One subsystem of iCN718 strain model 980514.3, a genome-scale metabolic model of Acinetobacter baumannii strain 980514.3: 13 reactions and 13 genes.

1. Arabinose-5-phosphate isomerase, EC 5.3.1.13
   D-Ribulose 5-phosphate <-> D-Arabinose 5-phosphate  (cytosol)
   Genes: ABAYE2492

2. 3-deoxy -D-manno-octulosonic -acid 8-phosphate synthase, EC 2.5.1.55
   D-Arabinose 5-phosphate + H2O + Phosphoenolpyruvate -> 3-Deoxy-D-manno-octulosonate 8-phosphate + Phosphate  (cytosol)
   Genes: ABAYE1668

3. 3-deoxy-manno-octulosonate-8-phosphatase, EC 3.1.3.45
   H2O + 3-Deoxy-D-manno-octulosonate 8-phosphate -> 3-Deoxy-D-manno-2-octulosonate + Phosphate  (cytosol)
   Genes: ABAYE2491

4. 3-deoxy-manno-octulosonate cytidylyltransferase, EC 2.7.7.38
   CTP C9H12N3O14P3 + 3-Deoxy-D-manno-2-octulosonate -> CMP-3-deoxy-D-manno-octulosonate + Diphosphate  (cytosol)
   Genes: ABAYE2076

5. 3-deoxy-D-manno-octulosonic acid transferase, EC 2.4.99.12
   CMP-3-deoxy-D-manno-octulosonate + 2,3,2'3'-Tetrakis(beta-hydroxymyristoyl)-D-glucosaminyl-1,6-beta-D-glucosamine 1,4'-bisphosphate -> CMP C9H12N3O8P + H+ + KDO-lipid IV(A)  (cytosol)
   Genes: ABAYE0175

6. 3-deoxy-D-manno-octulosonic acid transferase, EC 2.4.99.13
   CMP-3-deoxy-D-manno-octulosonate + KDO-lipid IV(A) -> CMP C9H12N3O8P + H+ + KDO(2)-lipid IV(A)  (cytosol)
   Genes: ABAYE0175

7. UNGSA1
   Tetradecanoyl-ACP + UDP-N-acetyl-D-glucosamine -> Acyl carrier protein + UDP-3-O-(3-hydroxytetradecanoyl)-N-acetylglucosamine  (cytosol)
   Genes: ABAYE1587

8. UDP-3-O-acetylglucosamine deacetylase, EC 3.5.1.108
   H2O + UDP-3-O-(3-hydroxytetradecanoyl)-N-acetylglucosamine -> Acetate + UDP-3-O-(3-hydroxytetradecanoyl)-D-glucosamine  (cytosol)
   Genes: ABAYE0154

9. UNGSA2
   Tetradecanoyl-ACP + UDP-3-O-(3-hydroxytetradecanoyl)-D-glucosamine -> Acyl carrier protein + H+ + UDP-2,3-bis(3-hydroxytetradecanoyl)glucosamine  (cytosol)
   Genes: ABAYE1585

10. Lipid A disaccaride synthase, EC 2.4.1.182
   2,3-Bis(3-hydroxytetradecanoyl)-beta-D-glucosaminyl 1-phosphate + UDP-2,3-bis(3-hydroxytetradecanoyl)glucosamine -> H+ + Lipid A Disaccharide + UDP C9H11N2O12P2  (cytosol)
   Genes: ABAYE1983

11. Tetraacyldisaccharide 4'kinase, EC 2.7.1.130
   ATP C10H12N5O13P3 + Lipid A Disaccharide -> ADP C10H12N5O10P2 + H+ + 2,3,2'3'-Tetrakis(beta-hydroxymyristoyl)-D-glucosaminyl-1,6-beta-D-glucosamine 1,4'-bisphosphate  (cytosol)
   Genes: ABAYE2077

12. UDDH23
   H2O + UDP-2,3-bis(3-hydroxytetradecanoyl)glucosamine -> H+ + 2,3-Bis(3-hydroxytetradecanoyl)-beta-D-glucosaminyl 1-phosphate + UMP C9H11N2O9P  (cytosol)
   Genes: ABAYE1453

13. LAULKD
   KDO2-(lauroyl)-lipid4 + Tetradecanoyl-ACP -> Acyl carrier protein + KDO(2)-lipid IV(A)  (cytosol)
   Genes: ABAYE0885 or ABAYE3343

Subsystem: Lipopolysaccharide biosynthesis